AGORA 1.03 Streptococcus parasanguinis ATCC 903: Exchange/demand reaction
Organism: Streptococcus parasanguinis ATCC 903
146 reactions and 112 genes.

- ATP + Water => ADP + proton + hydrogenphosphate in the cytosol. Demand for ATP, Cytosolic, no gene assigned.
- => DNA replication in the cytosol. DNA replication, encoded by g.3590.peg.942 and g.3590.peg.86 and g.3590.peg.1621 and (g.3590.peg.208 or g.3590.peg.1477 or g.3590.peg.172) and unknown gene and g.3590.peg.1303 and g.3590.peg.754 and g.3590.peg.1496 and g.3590.peg.1955 and g.3590.peg.1261 and g.3590.peg.1489 and g.3590.peg.1479 and g.3590.peg.439 and g.3590.peg.821 and g.3590.peg.1814 and g.3590.peg.1172 and g.3590.peg.1605 and unknown gene and g.3590.peg.1249 and g.3590.peg.1389 and g.3590.peg.428 and g.3590.peg.1886 and g.3590.peg.1757.
- => Protein biosynthesis in the cytosol. Protein biosynthesis, encoded by g.3590.peg.1810 and g.3590.peg.756 and g.3590.peg.1316 and g.3590.peg.281 and g.3590.peg.774 and g.3590.peg.328 and g.3590.peg.712 and (g.3590.peg.220 or g.3590.peg.1855) and g.3590.peg.415 and g.3590.peg.965 and g.3590.peg.199 and unknown gene and g.3590.peg.893 and g.3590.peg.921 and g.3590.peg.1493 and g.3590.peg.884 and g.3590.peg.1299 and g.3590.peg.278 and g.3590.peg.440 and g.3590.peg.160 and g.3590.peg.129 and g.3590.peg.1022 and g.3590.peg.1213 and g.3590.peg.508 and g.3590.peg.1182 and g.3590.peg.493 and g.3590.peg.410 and g.3590.peg.685 and g.3590.peg.494 and g.3590.peg.871 and g.3590.peg.705 and g.3590.peg.19 and g.3590.peg.236 and g.3590.peg.1656 and g.3590.peg.321 and g.3590.peg.561 and g.3590.peg.613 and g.3590.peg.179 and g.3590.peg.1978 and g.3590.peg.73 and g.3590.peg.1706 and g.3590.peg.618 and g.3590.peg.736 and g.3590.peg.836 and g.3590.peg.222 and g.3590.peg.1687 and g.3590.peg.11 and g.3590.peg.621 and g.3590.peg.1763 and (g.3590.peg.734 or g.3590.peg.986) and g.3590.peg.1402 and g.3590.peg.495 and g.3590.peg.1669 and g.3590.peg.1305 and g.3590.peg.672 and g.3590.peg.528 and g.3590.peg.560 and g.3590.peg.1961 and g.3590.peg.671 and g.3590.peg.647 and g.3590.peg.423 and g.3590.peg.113 and g.3590.peg.591 and g.3590.peg.875 and unknown gene and g.3590.peg.844 and g.3590.peg.138 and g.3590.peg.924 and g.3590.peg.1856 and g.3590.peg.1510 and g.3590.peg.68 and g.3590.peg.779 and g.3590.peg.514 and g.3590.peg.450 and g.3590.peg.846 and g.3590.peg.687 and g.3590.peg.943.
- => RNA transcription in the cytosol. RNA transcription, encoded by g.3590.peg.659 and g.3590.peg.1917 and g.3590.peg.853 and g.3590.peg.1155 and g.3590.peg.1555 and g.3590.peg.1406 and g.3590.peg.693 and g.3590.peg.1004 and g.3590.peg.769 and unknown gene and g.3590.peg.433 and g.3590.peg.1485 and g.3590.peg.529.
Boundary reactions, cytosol, leaves the system: 5-Methylthio-D-ribose; L-homocysteine.
Boundary reactions, cytosol, both ways: 4,5-dihydroxy-2,3-pentanedione; Produced biomass; Peptidoglycan polymer (n-1 subunits).
Boundary reactions, extracellular space, both ways: meso-2,6-Diaminoheptanedioate; 2-Demethylmenaquinone 8; 2-Oxobutanoate; L-dopa; 5-hydroxy-L-tryptophan; acetate; acetaldehyde; N-acetyl-D-glucosamine; Adenine; Adenosine; L-alanine; L-alanyl-L-aspartate; L-alanyl-L-glutamine; L-alanyl-L-glutamate; L-alanylglycine; L-alanyl-L-histidine; L-alanyl-L-leucine; L-alanyl-L-threonine; AMP; L-arabinose; Arbutin; L-argininium(1+); L-asparagine; L-aspartate(1-); Biotin; calcium(2+); Cadmium; L-cysteinylglycine; N,N-diacetylchitobiose; Chloride; carbon dioxide; Co2+; cytosine; Cu2+; L-cysteine; Cytidine; 2-deoxyadenosine; Deoxycytidine; Deoxyguanosine; Diacetyl; dopaminium(1+); etha; ethanol; Fe2+; Fe3+; Folate; Formate; D-Fructose; D-Galactose; galactitol; D-Glucosamine; D-glucose; L-glutamine; L-glutamate(1-); Glycine; Glycyl-L-asparagine; Glycyl-L-aspartate; glycine betaine; Glycerol; Gly-Cys; Glycyl-L-glutamine; Glycyl-L-glutamate; Glycylleucine; Glycyl-L-methionine; Glycylphenylalanine; Glycylproline; Glycyl-L-tyrosine; Guanine; proton; Water; Hg2+; L-histidine; histamium; L-isoleucine; Inosine; potassium; (S)-lactate; Lactose; L-leucine; L-lysinium(1+); Maltose; Maltohexaose; maltotriose; D-Mannose; mannotriose (beta-1,4); D-Methionine; L-methionine; L-methionyl-L-alanine; L-methionine-R-sulfoxide; L-Methionine Sulfoxide; magnesium; Mn2+; D-Mannitol; Menaquinone 8; Sodium; Nicotinate; Ammonium; NMN; Nitrite; Nitrate; O2; Ornithine; Lead; L-phenylalanine; Protoheme; hydrogenphosphate; (R)-Pantothenate; propionate; L-proline; Putrescine; Pyridoxamine; Pyridoxal; Pyridoxine; Ubiquinone-8; Riboflavin; Salicin; D-glucitol; L-serine; Siroheme; sulfate; Spermidine; serotonin(1+); Stachyose; Succinate; Sucrose; Thiamin; L-threonine; Thymidine; Trehalose; tryptaminium; tyraminium; L-tyrosine; uracil; Uridine; L-valine; Xanthine; Zinc.